Saccharomyces_cerevisiae (Yeast-Species-GEMs, yeastGEM): Fatty acid biosynthesis
Organism: Saccharomyces cerevisiae
35 reactions and 13 genes.

- acetyl-CoA + ATP + bicarbonate -> ADP + H+ + malonyl-CoA + phosphate in the mitochondrion. acetyl-Coa carboxylase (EC 6.3.4.14, 6.4.1.2), encoded by HFA1.
- malonyl-CoA + ACP1 <-> carboxyacetyl-ACP + CoA in the mitochondrion. malonyl-CoA-ACP transacylase (EC 2.3.1.39), encoded by ACP1 and MCT1.
- acetyl-ACP + carboxyacetyl-ACP + H+ -> CO2 + ACP1 + acetoacetyl-ACP in the mitochondrion. B-ketoacyl-ACP synthase (acetoacetyl-ACP) (EC 2.3.1.41), encoded by CEM1 and ACP1.
- H+ + NADPH + acetoacetyl-ACP -> NADP(+) + 3-hydroxybutanoyl-ACP in the mitochondrion. 3-oxoacyl-ACP reductase (3-hydroxybutanoyl-ACP) (EC 1.1.1.100), encoded by OAR1.
- carboxyacetyl-ACP + H+ + butanoyl-ACP -> CO2 + ACP1 + 3-oxo-hexanoyl-ACP in the mitochondrion. B-ketoacyl-ACP synthase (3-oxo-hexanoyl-ACP) (EC 2.3.1.41), encoded by CEM1 and ACP1.
- H+ + NADPH + 3-oxo-hexanoyl-ACP -> NADP(+) + 3-hydroxyhexanoyl-ACP in the mitochondrion. 3-oxoacyl-ACP reductase (3-hydroxyhexanoyl-ACP) (EC 1.1.1.100), encoded by OAR1.
- carboxyacetyl-ACP + H+ + hexanoyl-ACP -> CO2 + ACP1 + 3-oxo-octanoyl-ACP in the mitochondrion. B-ketoacyl-ACP synthase (3-oxo-octanoyl-ACP) (EC 2.3.1.41), encoded by CEM1 and ACP1.
- H+ + NADPH + 3-oxo-octanoyl-ACP -> NADP(+) + 3-hydroxyoctanoyl-ACP in the mitochondrion. 3-oxoacyl-ACP reductase (3-hydroxyoctanoyl-ACP) (EC 1.1.1.100), encoded by OAR1.
- acetyl-CoA + ATP + bicarbonate -> ADP + H+ + malonyl-CoA + phosphate in the cytoplasm. acetyl-CoA carboxylase, reaction (EC 6.3.4.14), encoded by BPL1 and ACC1.
- acetyl-CoA + 21 H+ + 7 malonyl-CoA + 14 NADPH -> 7 CO2 + 7 CoA + 7 H2O + 14 NADP(+) + palmitoyl-CoA in the cytoplasm. fatty-acyl-CoA synthase (n-C16:0CoA) (EC 2.3.1.86), encoded by FAS1 and FAS2.
- acetyl-CoA + 24 H+ + 8 malonyl-CoA + 16 NADPH -> 8 CO2 + 8 CoA + 8 H2O + 16 NADP(+) + stearoyl-CoA in the cytoplasm. fatty-acyl-CoA synthase (n-C18:0CoA) (EC 2.3.1.86), encoded by FAS1 and FAS2.
- ATP + CoA + decanoate <-> AMP + decanoyl-CoA + diphosphate in the peroxisome. fatty-acid--CoA ligase (decanoate) (EC 6.2.1.3), encoded by FAA2.
- ATP + CoA + laurate <-> AMP + diphosphate + lauroyl-CoA in the peroxisome. fatty-acid--CoA ligase (dodecanoate) (EC 6.2.1.3), encoded by FAA2.
- ATP + CoA + palmitate <-> AMP + diphosphate + palmitoyl-CoA in the peroxisome. fatty-acid--CoA ligase (hexadecanoate) (EC 6.2.1.3), encoded by FAA2.
- ATP + CoA + octanoate <-> AMP + diphosphate + octanoyl-CoA in the peroxisome. fatty-acid--CoA ligase (octanoate) (EC 6.2.1.3), encoded by FAA2.
- ATP + CoA + myristate <-> AMP + diphosphate + myristoyl-CoA in the peroxisome. fatty-acid--CoA ligase (tetradecanoate) (EC 6.2.1.3), encoded by FAA2.
- CoA + ATP + laurate <-> lauroyl-CoA + AMP + diphosphate in the endoplasmic reticulum membrane. fatty-acid--CoA ligase (dodecanoate), ER membrane (EC 6.2.1.3), encoded by FAA1.
- CoA + ATP + myristate <-> myristoyl-CoA + AMP + diphosphate in the endoplasmic reticulum membrane. fatty-acid--CoA ligase (tetradecanoate), ER membrane (EC 6.2.1.3), encoded by FAA4 or FAA1.
- CoA + ATP + palmitate <-> palmitoyl-CoA + AMP + diphosphate in the endoplasmic reticulum membrane. fatty-acid--CoA ligase (hexadecanoate), ER membrane (EC 6.2.1.3), encoded by FAA4 or FAA1.
- CoA + ATP + palmitoleate <-> palmitoleoyl-CoA(4-) + AMP + diphosphate in the endoplasmic reticulum membrane. fatty-acid--CoA ligase (hexadecenoate), ER membrane (EC 6.2.1.3), encoded by FAA4 or FAA1.
- CoA + ATP + stearate <-> stearoyl-CoA + AMP + diphosphate in the endoplasmic reticulum membrane. fatty-acid--CoA ligase (octadecanoate), ER membrane (EC 6.2.1.3), encoded by FAA4 or FAA1.
- CoA + ATP + oleate <-> oleoyl-CoA + AMP + diphosphate in the endoplasmic reticulum membrane. fatty-acid--CoA ligase (octadecenoate), ER membrane (EC 6.2.1.3), encoded by FAA4 or FAA1.
- CoA + ATP + laurate <-> diphosphate + AMP + lauroyl-CoA in the lipid particle. fatty-acid--CoA ligase (dodecanoate), lipid particle (EC 6.2.1.3), encoded by FAA1.
- CoA + ATP + myristate <-> diphosphate + AMP + myristoyl-CoA in the lipid particle. fatty-acid--CoA ligase (tetradecanoate), lipid particle (EC 6.2.1.3), encoded by FAA4 or FAA1.
- CoA + ATP + palmitate <-> diphosphate + AMP + palmitoyl-CoA in the lipid particle. fatty-acid--CoA ligase (hexadecanoate), lipid particle (EC 6.2.1.3), encoded by FAA4 or FAA1.
- CoA + ATP + palmitoleate <-> diphosphate + AMP + palmitoleoyl-CoA(4-) in the lipid particle. fatty-acid--CoA ligase (hexadecenoate), lipid particle (EC 6.2.1.3), encoded by FAA4 or FAA1.
- CoA + ATP + stearate <-> diphosphate + AMP + stearoyl-CoA in the lipid particle. fatty-acid--CoA ligase (octadecanoate), lipid particle (EC 6.2.1.3), encoded by FAA4 or FAA1.
- CoA + ATP + oleate <-> diphosphate + AMP + oleoyl-CoA in the lipid particle. fatty-acid--CoA ligase (octadecenoate), lipid particle (EC 6.2.1.3), encoded by FAA4 or FAA1.
- ATP + CoA + palmitoleate <-> AMP + diphosphate + palmitoleoyl-CoA(4-) in the peroxisome. fatty-acid--CoA ligase (hexadecenoate), peroxisome (EC 6.2.1.3), encoded by FAA2.
- ATP + CoA + stearate <-> AMP + diphosphate + stearoyl-CoA in the peroxisome. fatty-acid--CoA ligase (octadecanoate), peroxisome (EC 6.2.1.3), encoded by FAA2.
- ATP + CoA + oleate <-> AMP + diphosphate + oleoyl-CoA in the peroxisome. fatty-acid--CoA ligase (octadecenoate), peroxisome (EC 6.2.1.3), encoded by FAA2.
- ATP + CoA + arachidate <-> AMP + diphosphate + icosanoyl-CoA in the cell envelope. fatty-acid--CoA ligase (arachidate), cell envelope (EC 6.2.1.3), encoded by FAA3.
- ATP + CoA + behenate <-> AMP + diphosphate + docosanoyl-CoA in the cell envelope. fatty-acid--CoA ligase (behenate), cell envelope (EC 6.2.1.3), encoded by FAA3.
- ATP + CoA + lignoceric acid <-> AMP + diphosphate + tetracosanoyl-CoA in the cell envelope. fatty-acid--CoA ligase (lignoceric acid), cell envelope (EC 6.2.1.3), encoded by FAA3.
- ATP + CoA + cerotic acid <-> AMP + diphosphate + hexacosanoyl-CoA in the cell envelope. fatty-acid--CoA ligase (cerotic acid), cell envelope (EC 6.2.1.3), encoded by FAA3.

Genes: HFA1, BPL1, ACC1, FAA2, ACP1, MCT1, FAS1, FAS2, CEM1, OAR1, FAA1, FAA4, FAA3